phaeogem Phytophthora infestans: Reactions with no subsystem (part 7 of 8)
Organism: Phytophthora infestans
1019 reactions and 3330 genes.

reaction | equation | compartment | EC | gene rule | PMID
RXN-22909 | a pseudouridine in rRNA + S-adenosyl-L-methionine => S-adenosyl-L-homocysteine + an N1-methyl-pseudouridine in rRNA + H+ | cytosol | - | PITG_00142T0 | -
2-dehydropantoate 2-reductase | 2-dehydropantoate + NADH + H+ => (S)-pantoate + NAD+ | cytosol | - | (PITG_11161T0) or (PITG_02268T0) or (PITG_14768T0) or (PITG_08805T0) | -
AA oxidase | 4 L-ascorbate + dioxygen + 4 H+ => 4 monodehydroascorbate radical + 2 H2O | cytosol | - | PITG_17302T0 and PITG_17323T0 and PITG_17303T0 | -
GGTase-I | geranylgeranyl diphosphate + a protein that ends with a CaaL sequence => a geranylgeranylated protein that ends with a CaaL sequence + diphosphate | cytosol | - | (PITG_22353T0 and PITG_19200T0) or (PITG_03219T0 and PITG_22569T0) or (PITG_04225T0 and PITG_22132T0 and PITG_04204T0 and PITG_04226T0) or (PITG_11142T0) | -
(6R)-6-(L-erythro-1,2-dihydroxypropyl)-5,6,7,8-tetrahydro-4a-hydroxypterin hydro-lyase [(6R)-6-(L-erythro-1,2-dihydroxypropyl)-7,8-dihydro-6H-pterin-forming] | 4a-hydroxy-L-erythro-5,6,7,8-tetrahydrobiopterin => (6R)-L-erythro-6,7-dihydrobiopterin + H2O | cytosol | - | (PITG_13586T0 and PITG_05851T0 and PITG_05853T0 and PITG_05850T0) or (PITG_21202T0) | -
RXN-21000 | (6R)-L-erythro-6,7-dihydrobiopterin => L-erythro-7,8-dihydrobiopterin | cytosol | - | - | -
RXN-7919 | S-(2-hydroxyacyl)glutathione + H2O => glutathione + a 2-hydroxy carboxylate + H+ | cytosol | - | (PITG_12946T0) or (PITG_01689T0) or (PITG_01046T0) | -
Phosphoethanolamine phosphohydrolase | O-phosphoethanolamine + H2O => ethanolamine + phosphate | cytosol | - | PITG_06874T0 and PITG_14976T0 | -
L-Histidinol:NAD+ oxidoreductase | histidinol + 2 NAD+ + H2O => L-histidine + 2 NADH + 3 H+ | cytosol | - | (PITG_09698T0) or (PITG_15294T0) | -
MsrA | a protein-L-methionine-(S)-S-oxide + a reduced thioredoxin => a [protein]-L-methionine + an oxidized thioredoxin + H2O | cytosol | - | (PITG_15881T0) or (PITG_14620T0) or (PITG_15871T0) or (PITG_12313T0) | -
rxn11742 | (6R)-6-pyruvoyl-5,6,7,8-tetrahydropterin + 2 NADPH + 2 H+ => (6R)-L-erythro-5,6,7,8-tetrahydrobiopterin + 2 NADP+ | cytosol | - | (PITG_11445T0 and PITG_15704T0) or (PITG_23058T0) | -
1-dodecanol-O-arachinoyltransferase | arachidoyl-CoA + dodecan-1-ol <=> dodecyl icosanoate + CoA | cytosol | - | PITG_12278T0 | -
RXN-9565 | H+ + (2E)-2-butylidene-4-hydroxy-5-methyl-3(2H)-furanone + NADPH => 2-butyl-4-hydroxy-5-methyl-3(2H)-furanone + NADP+ | cytosol | - | (PITG_18340T0) or (PITG_03501T0) or (PITG_18339T0) or (PITG_20849T0) or (PITG_08517T0) or (PITG_11989T0) or (PITG_03502T0) or (PITG_18367T0) or (PITG_22627T0) or (PITG_08516T0) or (PITG_18334T0) or (PITG_18342T0) | -
RXN-9567 | (2E)-4-hydroxy-5-methyl-2-propylidene-3(2H)-furanone + NADPH + H+ => 4-hydroxy-5-methyl-2-propyl-3(2H)-furanone + NADP+ | cytosol | - | (PITG_18340T0) or (PITG_11989T0) or (PITG_20849T0) or (PITG_03501T0) or (PITG_18339T0) or (PITG_08517T0) or (PITG_03502T0) or (PITG_18367T0) or (PITG_22627T0) or (PITG_08516T0) or (PITG_18334T0) or (PITG_18342T0) | -
CAO (ambiguous) | a primary amine + H2O + dioxygen + H+ => an aldehyde + ammonium + hydrogen peroxide | cytosol | - | (PITG_03055T0 and PITG_03731T0) or (PITG_14911T0) or (PITG_01064T0 and PITG_22200T0) or (PITG_06972T0) or (PITG_07545T0) or (PITG_01941T0) or (PITG_03730T0) | -
ADPRibase-Mn | CDP-choline + H2O => CMP + phosphocholine + 2 H+ | cytosol | - | PITG_00701T0 | -
rxn02746 | 3-hydroxy-cis,cis-muconate <=> 2-maleylacetate | cytosol | - | - | -
RXN-9985 | H2O + a β-D-fructofuranoside => β-D-fructofuranose + a glycoside | cytosol | - | (PITG_09889T0) or (PITG_14243T0 and PITG_14237T0 and PITG_14238T0) | -
RXN0-1081 | H+ + an adenosine34 in [tRNAArg2] + H2O => an inosine34 in [tRNAArg2] + ammonium | cytosol | - | PITG_16336T0 | -
lipoate--GcvH protein ligase | [glycine cleavage system lipoyl-carrier protein]-L-lysine + ATP + (R)-lipoate => AMP + diphosphate + a [glycine-cleavage complex H protein] N6-[(R)-lipoyl]-L-lysine + H+ | cytosol | - | (PITG_14886T0) or (PITG_14852T0) | -
dihydrouridine synthase | a uridine in tRNA + NADPH + H+ => a 5,6-dihydrouridine in tRNA + NADP+ | cytosol | - | (PITG_18868T0) or (PITG_14136T0) or (PITG_02557T0) or (PITG_19868T0) or (PITG_18867T0) | -
S-adenosyl-L-methionine:(E)-prop-1-ene-1,2,3-tricarboxylate | S-adenosyl-L-methionine + trans-aconitate => (E)-3-(methoxycarbonyl)pent-2-enedioate + S-adenosyl-L-homocysteine | cytosol | - | (PITG_05532T0 and PITG_14728T0) or (PITG_10108T0) or (PITG_22688T0) | -
purine-specific mismatch base pair DNA N-glycosylase | DNA with adenine:7,8-dihydro-8-oxoguanine mismatch + H2O => a DNA containing an apurinic/apyrimidinic site + adenine | cytosol | - | PITG_14397T0 | -
RXN0-267 | a reduced thioredoxin + hydrogen peroxide => an oxidized thioredoxin + 2 H2O | cytosol | - | (PITG_00585T0) or (PITG_19154T0) or (PITG_00850T0) or (PITG_14846T0 and PITG_14847T0) or (PITG_15504T0 and PITG_15492T0) or (PITG_00715T0) or (PITG_00716T0) or (PITG_20585T0) or (PITG_00986T0) | -
hydroxypyruvate reductase (NADP+) | H+ + hydroxypyruvate + NADPH => D-glycerate + NADP+ | cytosol | - | (PITG_21053T0) or (PITG_04031T0) or (PITG_04032T0) | -
RXN0-4261 | H2O + a supercoiled duplex DNA + ATP => ADP + phosphate + 2 a single stranded DNA | cytosol | - | (PITG_07744T0) or (PITG_07192T0) or (PITG_04940T0) or (PITG_17617T0) or (PITG_06792T0) or (PITG_04527T0) or (PITG_11912T0) or (PITG_10613T0) or (PITG_10518T0) or (PITG_13336T0) or (PITG_11812T0) or (PITG_12346T0) or (PITG_08886T0) or (PITG_15696T0) or (PITG_02047T0) or (PITG_16527T0) or (PITG_13790T0) or (PITG_06421T0) or (PITG_01201T0) or (PITG_03076T0) or (PITG_10081T0) or (PITG_15837T0) or (PITG_03401T0) or (PITG_15820T0) or (PITG_07399T0) or (PITG_08492T0) or (PITG_15053T0) or (PITG_08392T0) or (PITG_02244T0) or (PITG_09442T0) or (PITG_04426T0) or (PITG_11497T0) or (PITG_16299T0) or (PITG_05448T0) or (PITG_10482T0) or (PITG_00401T0) or (PITG_01353T0) or (PITG_00939T0) or (PITG_15837T0 and PITG_00140T0) or (PITG_05433T0) | -
aminopeptidase | an aminopeptidase substrate + H2O => a peptide + a proteinogenic amino acid + 2 H+ | cytosol | - | (PITG_01619T0 and PITG_01616T0) or (PITG_12220T0 and PITG_12211T0) or (PITG_04457T0) or (PITG_21284T0) or (PITG_02917T0 and PITG_08804T0) or (PITG_07354T0) or (PITG_13074T0) or (PITG_12259T0 and PITG_16055T0) or (PITG_08570T0) or (PITG_03837T0 and PITG_15413T0 and PITG_21860T0 and PITG_15392T0) or (PITG_02114T0) or (PITG_12482T0) or (PITG_09504T0) or (PITG_03837T0 and PITG_21284T0 and PITG_15392T0 and PITG_15413T0 and PITG_21860T0) or (PITG_01206T0) or (PITG_04875T0) | -
Riboflavin-5-phosphate phosphohydrolase (acid optimum) | FMN + H2O => riboflavin + phosphate | cytosol | - | (PITG_07575T0 and PITG_19977T0) or (PITG_06845T0) | -
riboflavin reductase (NADPH) | 2 H+ + riboflavin + NADPH => reduced riboflavin + NADP+ | cytosol | - | PITG_01769T0 | -
RXN0-5234 | DL-allothreonine => acetaldehyde + glycine | cytosol | - | (PITG_06427T0) or (PITG_14696T0) | -
NADH dehydrogenase, mitochondrial | ubiquinone-6 + NADH + H+ => ubiquinol-6 + NAD+ | cytosol | - | (PITG_14863T0 and PITG_14849T0) or (PITG_14848T0) or (PITG_02223T0) or (PITG_03240T0) | -
GTP phosphohydrolase (vesicle-releasing) | GTP + H2O => H+ + GDP + phosphate | cytosol | - | (PITG_00183T0) or (PITG_08519T0 and PITG_08521T0) or (PITG_17690T0) or (PITG_01171T0) or (PITG_03712T0) or (PITG_21051T0 and PITG_05058T0 and PITG_17205T0 and PITG_19679T0 and PITG_16556T0) or (PITG_15288T0) or (PITG_17258T0) or (PITG_01246T0) | -
phosphatidate cytidylyltransferase | CTP + a 2,3,4-saturated 1,2-diacyl-sn-glycerol 3-phosphate + H+ => diphosphate + a CDP-2,3,4-saturated-diacylglycerol | cytosol | - | (PITG_10026T0) or (PITG_09452T0) or (PITG_14456T0) or (PITG_09672T0 and PITG_09674T0 and PITG_16340T0 and PITG_09675T0) or (PITG_09674T0 and PITG_09672T0 and PITG_09675T0 and PITG_09997T0 and PITG_16340T0) | -
RXN0-6359 | a sulfurated + hydrogen cyanide => thiocyanate + H+ + an unsulfurated | cytosol | - | (PITG_00427T0) or (PITG_19737T0) or (PITG_18102T0 and PITG_18101T0 and PITG_06938T0) or (PITG_03603T0) | -
RXN-18232 | thiocyanate <=> isothiocyanate | cytosol | - | - | -
dihydroorotate dehydrogenase | a ubiquinone + (S)-dihydroorotate => a ubiquinol + orotate | cytosol | - | (PITG_21310T0 and PITG_01913T0) or (PITG_00846T0) or (PITG_01913T0) or (PITG_21310T0) or (PITG_17879T0) | -
RXN0-6952 | a phosphatidylethanolamine + H2O => a 1-lysophosphatidylethanolamine + a fatty acid + H+ | cytosol | - | (PITG_21184T0 and PITG_21183T0 and PITG_22934T0 and PITG_11388T0) or (PITG_11120T0) | -
RXN-19311 | a 1-lysophosphatidylethanolamine + H2O => a carboxylate + sn-glycero-3-phosphoethanolamine + H+ | cytosol | - | (PITG_12316T0) or (PITG_21995T0 and PITG_09954T0 and PITG_03002T0 and PITG_19790T0 and PITG_02766T0) or (PITG_22946T0 and PITG_22947T0) | -
RXN0-7080 | CTP + 2 hydroxyl radical => 5-hydroxy-CTP + H2O | cytosol | - | - | -
RXN197R-54 | α-L-fucopyranosyl-(1→3)-N-acetyl-D-glucosamine + H2O => L-fucopyranose + N-Acetyl-D-glucosamine | cytosol | - | (PITG_16205T0 and PITG_16206T0) or (PITG_16177T0) | -
RXN1G01-65 | S-adenosyl-L-methionine + a [phospholipid]-palmitoleate => a [phospholipid]-8-(2-hexylcyclopropyl)octanoate + S-adenosyl-L-homocysteine + H+ | cytosol | - | PITG_02277T0 | -
NAD(P)H dehydrogenase (quinone) | H+ [extracellular] + NADH [extracellular] + a plastoquinone [cytosol] => NAD+ [extracellular] + a plastoquinol [cytosol] | several | - | (PITG_19721T0 and PITG_22462T0) or (PITG_14382T0 and PITG_04691T0 and PITG_04690T0 and PITG_04692T0 and PITG_09165T0) or (PITG_13762T0) or (PITG_13761T0) or (PITG_11218T0) or (PITG_13737T0) or (PITG_05939T0) or (PITG_12444T0) or (PITG_13763T0) | -
1-alkyl-2-acetyl-m-glycerol:CDPcholine choline phosphotransferase | 1,2-dipalmitoyl-sn-glycerol + CDP-choline => 1,2-dipalmitoyl-sn-glycero-3-phosphocholine + CMP + H+ | cytosol | - | (PITG_18007T0 and PITG_02842T0) or (PITG_12106T0) or (PITG_10026T0) | -
3-(3'-methylthio)propylmalate oxidoreductase (decarboxylating) | 3-[(3'-methylsulfanyl)propyl]malate + NAD+ => CO2 + NADH + 6-(methylsulfanyl)-2-oxohexanoate | cytosol | - | PITG_04441T0 | -
3-(4'-methylthio)butylmalate oxidoreductase (decarboxylating) | 3-[(4'-methylsulfanyl)butyl]malate + NAD+ => 7-(methylsulfanyl)-2-oxoheptanoate + CO2 + NADH | cytosol | - | PITG_04441T0 | -
3-(5'-methylthio)pentylmalate oxidoreductase (decarboxylating) | 3-[(5'-methylsulfanyl)pentyl]malate + NAD+ => 8-(methylsulfanyl)-2-oxooctanoate + CO2 + NADH | cytosol | - | PITG_04441T0 | -
3-(6'-methylthio)hexylmalate oxidoreductase (decarboxylating) | 3-[(6'-methylsulfanyl)hexyl]malate + NAD+ => 9-(methylsulfanyl)-2-oxononanoate + CO2 + NADH | cytosol | - | PITG_04441T0 | -
3-(7'-methylthio)heptylmalate oxidoreductase (decarboxylating) | NAD+ + 3-[(7'-methylsulfanyl)heptyl]malate => 10-(methylsulfanyl)-2-oxodecanoate + CO2 + NADH | cytosol | - | PITG_04441T0 | -
(S)-2-hydroxy-acid oxidase | dioxygen + an (S)-2-hydroxycarboxylate => hydrogen peroxide + a 2-oxo carboxylate | cytosol | - | (PITG_05556T0 and PITG_05555T0 and PITG_05553T0) or (PITG_07790T0 and PITG_22840T0) or (PITG_10509T0) | -
S-alkyl-L-cysteinase | an S-alkyl-L-cysteine + H2O => an alkyl-thiol + pyruvate + ammonium | cytosol | - | (PITG_03827T0) or (PITG_13402T0) or (PITG_03678T0) or (PITG_10590T0) or (PITG_08445T0) | -
ATP:sedoheptulose 7-phosphate | ATP + D-sedoheptulose => ADP + D-sedoheptulose 7-phosphate + H+ | cytosol | - | (PITG_12675T0) or (PITG_06625T0) or (PITG_12674T0) | -
7,8-Dihydrobiopterin:NADP+ oxidoreductase | sepiapterin + NADPH + H+ => L-erythro-7,8-dihydrobiopterin + NADP+ | cytosol | - | (PITG_11445T0 and PITG_15704T0) or (PITG_23058T0) | -
sugar-phosphatase | a sugar phosphate + H2O => a sugar + phosphate | cytosol | - | (PITG_09923T0) or (PITG_02038T0) | -
ATP:[tau-protein] O-phosphotransferase | ATP + a tau protein <=> ADP + an O-phospho-tau protein | cytosol | - | (PITG_10998T0) or (PITG_15970T0) or (PITG_07809T0) or (PITG_08471T0 and PITG_15611T0 and PITG_15616T0 and PITG_22479T0 and PITG_15774T0 and PITG_15619T0 and PITG_15776T0 and PITG_09407T0 and PITG_15777T0 and PITG_19294T0 and PITG_02080T0 and PITG_02565T0 and PITG_15301T0 and PITG_22488T0 and PITG_02082T0) or (PITG_02212T0) | -
sulfhydryl oxidase | dioxygen + 2 R'C(R)SH => R'C(R)S-S(R)CR' + hydrogen peroxide | cytosol | - | (PITG_03911T0 and PITG_21551T0 and PITG_14917T0 and PITG_03910T0 and PITG_21552T0 and PITG_03909T0 and PITG_21553T0) or (PITG_03468T0) or (PITG_05496T0) | -
calcium efflux  via ABC system | Ca2+ [cytosol] + ATP [cytosol] + H2O [cytosol] => Ca2+ [extracellular] + ADP [cytosol] + phosphate [cytosol] + H+ [cytosol] | several | - | (PITG_08032T0) or (PITG_06672T0 and PITG_11139T0 and PITG_12940T0) or (PITG_09282T0) or (PITG_13235T0) or (PITG_03150T0) or (PITG_19771T0) or (PITG_05522T0) or (PITG_02356T0 and PITG_02361T0 and PITG_02362T0 and PITG_02353T0 and PITG_02357T0 and PITG_02354T0 and PITG_02355T0 and PITG_02351T0 and PITG_22048T0 and PITG_22391T0 and PITG_02359T0 and PITG_02352T0 and PITG_02358T0 and PITG_02360T0 and PITG_02364T0 and PITG_14230T0) or (PITG_21021T0 and PITG_13030T0 and PITG_21022T0 and PITG_17604T0 and PITG_05346T0 and PITG_17606T0 and PITG_13163T0) or (PITG_00237T0) or (PITG_03295T0) or (PITG_13613T0) or (PITG_11225T0) or (PITG_19055T0) or (PITG_04657T0) or (PITG_03713T0) or (PITG_02363T0) or (PITG_20289T0) | -
P-type potassium transmembrane transporter | ATP [cytosol] + H2O [cytosol] + K+ [extracellular] => ADP [cytosol] + phosphate [cytosol] + H+ [cytosol] + K+ [cytosol] | several | - | (PITG_16061T0) or (PITG_02356T0 and PITG_02361T0 and PITG_02362T0 and PITG_02353T0 and PITG_02357T0 and PITG_02354T0 and PITG_02355T0 and PITG_02351T0 and PITG_22048T0 and PITG_22391T0 and PITG_02359T0 and PITG_02352T0 and PITG_02358T0 and PITG_02360T0 and PITG_02364T0 and PITG_14230T0) or (PITG_14384T0) or (PITG_02363T0) or (PITG_04657T0) | -
ABC-type vitamin B12 transporter | cob(II)inamide [extracellular] + ATP [cytosol] + H2O [cytosol] => cob(II)inamide [cytosol] + ADP [cytosol] + phosphate [cytosol] + H+ [cytosol] | several | - | PITG_19127T0 | -
ATP:cobinamide Cobeta-adenosyltransferase | 2 ATP + 2 cob(II)inamide + a [reduced flavoprotein] => 2 adenosylcobinamide + 2 triphosphate + an [oxidized flavoprotein] + 2 H+ | cytosol | - | PITG_19474T0 | -
TRANS-RXN-366 | ATP [cytosol] + cefoperazone [cytosol] + H2O [cytosol] => ADP [cytosol] + cefoperazone [extracellular] + phosphate [cytosol] + H+ [cytosol] | several | - | (PITG_05206T0 and PITG_05218T0 and PITG_19659T0 and PITG_19496T0 and PITG_05204T0 and PITG_19658T0 and PITG_05205T0 and PITG_05203T0 and PITG_05211T0 and PITG_05219T0) or (PITG_13590T0) or (PITG_05217T0) | -
pyrophosphate hydrolysis-driven proton transmembrane transporter | diphosphate [cytosol] + H2O [cytosol] => H+ [extracellular] + 2 phosphate [cytosol] | several | - | (PITG_14362T0) or (PITG_05615T0) or (PITG_06731T0) or (PITG_06731T0 and PITG_22178T0) | -
-C-C-A pyrophosphorylase | a tRNA precursor + 2 CTP + ATP => a tRNA containing a 3' CCA end + 3 diphosphate | cytosol | - | PITG_06610T0 and PITG_18998T0 | -
7-methylguanine transfer ribonucleate methylase | S-adenosyl-L-methionine + a guanine46 in tRNA => an N7-methylguanine46 in tRNA + S-adenosyl-L-homocysteine | cytosol | - | (PITG_01813T0) or (PITG_05314T0) or (PITG_18304T0) | -
PSUI | a uridine38-40 in tRNA => a pseudouridine38-40 in tRNA | cytosol | - | (PITG_17964T0) or (PITG_20377T0) or (PITG_17964T0 and PITG_03201T0) or (PITG_10857T0) or (PITG_06991T0) or (PITG_03201T0) or (PITG_00558T0) or (PITG_18633T0) or (PITG_09987T0) or (PITG_01045T0 and PITG_01035T0) | -
5-methyluridine54 tRNA methyltransferase | S-adenosyl-L-methionine + a uracil54 in tRNA => a 5-methyluracil54 in tRNA + S-adenosyl-L-homocysteine + H+ | cytosol | - | (PITG_08440T0) or (PITG_15595T0 and PITG_21401T0) or (PITG_19718T0 and PITG_12578T0 and PITG_10195T0) or (PITG_21401T0 and PITG_08440T0 and PITG_15595T0) | -
C27-side chain cleavage enzyme | cholesterol + 3 dioxygen + 6 a reduced adrenodoxin + 6 H+ => pregnenolone + 4-methylpentanal + 4 H2O + 6 an oxidized adrenodoxin | cytosol | - | PITG_13631T0 | -
RXN-13685 | 2 an oxidized adrenodoxin + NADPH => 2 a reduced adrenodoxin + NADP+ + H+ | cytosol | - | (PITG_18473T0 and PITG_01043T0) or (PITG_04837T0) or (PITG_09345T0) or (PITG_03643T0) | -
electron-transferring-flavoprotein dehydrogenase | a reduced electron-transfer flavoprotein + ubiquinone-6 => an oxidized electron-transfer flavoprotein + ubiquinol-6 + H+ | cytosol | - | (PITG_02092T0) or (PITG_21182T0) or (PITG_22112T0 and PITG_10089T0 and PITG_22629T0) | -
glutaryl coenzyme A dehydrogenase | glutaryl-CoA + an oxidized electron-transfer flavoprotein + 2 H+ => crotonyl-CoA + CO2 + a reduced electron-transfer flavoprotein | cytosol | - | (PITG_22928T0) or (PITG_00505T0) | -
electron-transferring-flavoprotein dehydrogenase | a ubiquinone + a reduced electron-transfer flavoprotein => a ubiquinol + an oxidized electron-transfer flavoprotein + H+ | cytosol | - | (PITG_21182T0) or (PITG_22112T0 and PITG_10089T0 and PITG_22629T0) or (PITG_02092T0) or (PITG_14382T0 and PITG_04691T0 and PITG_04690T0 and PITG_04692T0 and PITG_09165T0) | -
RXN1G01-39 | 8-phenyloctanoyl-CoA + an oxidized electron-transfer flavoprotein + H+ => (2E)-phenyloct-2-enoyl-CoA + a reduced electron-transfer flavoprotein | cytosol | - | (PITG_09848T0) or (PITG_16478T0) or (PITG_20129T0) | -
LCAT (lecithin-cholesterol acyltransferase) | a sterol + a phosphatidylcholine <=> a 2-lysophosphatidylcholine + a steryl-ester | cytosol | - | PITG_11965T0 | -
2-lysophosphatidylcholine acylhydrolase | a 2-lysophosphatidylcholine + H2O => a carboxylate + sn-glycero-3-phosphocholine + H+ | cytosol | - | (PITG_12316T0) or (PITG_21995T0 and PITG_09954T0 and PITG_03002T0 and PITG_19790T0 and PITG_02766T0) or (PITG_22946T0 and PITG_22947T0) | -
acylcholesterol lipase | a steryl-ester + H2O => a fatty acid + a sterol + H+ | cytosol | - | PITG_01272T0 and PITG_01274T0 and PITG_01275T0 and PITG_01423T0 and PITG_01186T0 | -
STEROL-GLUCOSYLTRANSFERASE-RXN | UDP-α-D-glucose + a sterol => a sterol 3-β-D-glucoside + UDP + H+ | cytosol | - | PITG_22472T0 | -
2.7.10.1-RXN | ATP + a [protein]-L-tyrosine => ADP + a [protein]-L-tyrosine phosphate + H+ | cytosol | - | (PITG_07916T0) or (PITG_16977T0) or (PITG_01203T0) or (PITG_00352T0) or (PITG_16734T0) or (PITG_02033T0) or (PITG_15917T0) or (PITG_11063T0) or (PITG_00440T0) or (PITG_10049T0 and PITG_04677T0 and PITG_01871T0 and PITG_10008T0) or (PITG_18372T0) or (PITG_10450T0 and PITG_05521T0) or (PITG_01458T0 and PITG_01461T0) or (PITG_20600T0 and PITG_00614T0) or (PITG_04536T0) or (PITG_14707T0) or (PITG_10848T0) or (PITG_06660T0) or (PITG_01526T0) or (PITG_20405T0 and PITG_05865T0) or (PITG_20808T0) or (PITG_01262T0) or (PITG_03519T0) or (PITG_19456T0 and PITG_19459T0 and PITG_00115T0) or (PITG_05358T0) or (PITG_08572T0) or (PITG_00124T0) or (PITG_14969T0) or (PITG_03617T0) or (PITG_00254T0) or (PITG_02254T0) or (PITG_03145T0) or (PITG_21888T0) or (PITG_19451T0) or (PITG_05483T0) or (PITG_17333T0) or (PITG_01365T0) or (PITG_17681T0 and PITG_06849T0) or (PITG_15256T0 and PITG_04478T0) or (PITG_19006T0) or (PITG_05862T0) or (PITG_20077T0 and PITG_19268T0) or (PITG_22374T0 and PITG_03901T0 and PITG_08042T0 and PITG_16916T0) or (PITG_03649T0 and PITG_03650T0) | -
PPT-phosphatase | a [protein]-L-tyrosine phosphate + H2O => phosphate + a [protein]-L-tyrosine | cytosol | - | (PITG_09612T0 and PITG_09655T0) or (PITG_07971T0) or (PITG_22651T0 and PITG_23205T0) or (PITG_14249T0) or (PITG_03941T0) or (PITG_01409T0) or (PITG_18372T0) or (PITG_02452T0) or (PITG_00887T0) or (PITG_06774T0) or (PITG_05251T0) or (PITG_03714T0) or (PITG_00573T0) or (PITG_06814T0) or (PITG_02820T0) or (PITG_00074T0) or (PITG_18064T0) or (PITG_06775T0) or (PITG_02220T0) or (PITG_11016T0) or (PITG_08375T0) or (PITG_14424T0 and PITG_22198T0 and PITG_14421T0 and PITG_14406T0 and PITG_14425T0 and PITG_14407T0) or (PITG_01849T0 and PITG_01848T0 and PITG_13732T0) or (PITG_03253T0) or (PITG_03603T0) or (PITG_05777T0) or (PITG_04719T0) or (PITG_05927T0 and PITG_08653T0) or (PITG_03277T0) or (PITG_18424T0) or (PITG_08918T0) or (PITG_13342T0) or (PITG_18416T0 and PITG_19928T0) or (PITG_03864T0) or (PITG_01691T0 and PITG_02401T0) or (PITG_03450T0) or (PITG_04678T0) or (PITG_07031T0) or (PITG_04941T0 and PITG_10911T0) or (PITG_17174T0 and PITG_14025T0) or (PITG_06929T0 and PITG_06319T0 and PITG_11157T0) or (PITG_11999T0 and PITG_11016T0) or (PITG_09671T0) or (PITG_00440T0) | -
ATP:[pyruvate dehydrogenase (acetyl-transferring)] phosphotransferase | ATP + a [pyruvate dehydrogenase E1 α subunit]-L-serine => ADP + a [pyruvate dehydrogenase E1 α subunit]-L-serine phosphate + H+ | cytosol | - | (PITG_00352T0) or (PITG_02642T0) or (PITG_01458T0) or (PITG_01461T0) | -
[pyruvate dehydrogenase (acetyl-transferring)]-phosphatase | a [pyruvate dehydrogenase E1 α subunit]-L-serine phosphate + H2O => a [pyruvate dehydrogenase E1 α subunit]-L-serine + phosphate | cytosol | - | (PITG_00490T0) or (PITG_22805T0 and PITG_13444T0) | -
ADP:D-ribose-5-phosphate adenylyltransferase | phosphate + ADP-D-ribose => D-ribose 5-phosphate + H+ + ADP | cytosol | - | PITG_00300T0 | -
bioB | 2 S-adenosyl-L-methionine + a sulfurated + dethiobiotin + 2 a reduced [2Fe-2S] ferredoxin => an unsulfurated + biotin + 2 5'-deoxyadenosine + 2 an oxidized [2Fe-2S] ferredoxin + 2 L-methionine | cytosol | - | PITG_13596T0 | -
biotin-[propionyl-CoA-carboxylase (ATP-hydrolysing)] ligase | ATP + biotin + apo-[propionyl-CoA:carbon-dioxide ligase (ADP-forming)] => AMP + diphosphate + [propionyl-CoA:carbon-dioxide ligase (ADP-forming)] | cytosol | - | (PITG_12193T0) or (PITG_12194T0) | -
Biotin:apo-[3-methylcrotonoyl-CoA:carbon-dioxide ligase | a [3-methylcrotonoyl-CoA-carboxylase]-L-lysine + biotin + ATP => a [methylcrotonoyl-CoA carboxylase]-biotin-N6-L-lysine + diphosphate + AMP + H+ | cytosol | - | (PITG_12193T0) or (PITG_12194T0) | -
biotin-[methylmalonyl-CoA-carboxyltransferase] ligase | an apo-[methylmalonyl-CoA:pyruvate carboxytransferase] + biotin + ATP => a holo-[methylmalonyl-CoA:pyruvate carboxytransferase] + diphosphate + AMP | cytosol | - | (PITG_12193T0) or (PITG_12194T0) | -
ferredoxin-NAD+ reductase | 2 an oxidized [2Fe-2S] ferredoxin + NADH => 2 a reduced [2Fe-2S] ferredoxin + NAD+ + H+ | cytosol | - | PITG_04837T0 | -
23S rRNA (adenine2503-C2)-methyltransferase | 2 S-adenosyl-L-methionine + adenine2503 in 23S rRNA + 2 a reduced [2Fe-2S] ferredoxin => 5'-deoxyadenosine + S-adenosyl-L-homocysteine + L-methionine + a 2-methyladenine2503 in 23S rRNA + 2 an oxidized [2Fe-2S] ferredoxin | cytosol | - | (PITG_02797T0) or (PITG_02798T0) or (PITG_14484T0) | -
3.1.11.2-RXN | a [DNA]-3'-hydroxyl + H2O => a [DNA]-3'-hydroxyl + a 2'-deoxyribonucleoside 5'-monophosphate | cytosol | - | (PITG_05586T0) or (PITG_01624T0) or (PITG_09286T0) or (PITG_16834T0) or (PITG_13173T0) | -
Escherichia coli ribonuclease I' | a ribonucleic acid + H2O => an [RNA]-3'-ribonucleoside-3'-phosphate + a 5'-hydroxy-ribonucleotide-3'-[RNA] + H+ | cytosol | - | (PITG_11433T0) or (PITG_16015T0) or (PITG_20764T0) or (PITG_01495T0) or (PITG_11729T0) or (PITG_15217T0) | -
RNA cyclase | an [RNA]-3'-ribonucleoside-3'-phosphate + ATP => an [RNA]-3'-ribonucleoside-2',3'-cyclophosphate + diphosphate + AMP | cytosol | - | (PITG_12914T0) or (PITG_16490T0) or (PITG_17155T0) | -
RXN-17911 | an [RNA]-3'-ribonucleoside-2',3'-cyclophosphate + H2O => an [RNA]-3'-ribonucleoside-3'-phosphate + H+ | cytosol | - | - | -
3-hydroxy 3-methylglutaryl coenzymeA reductase phosphatase | a [protein] (L-serine/L-threonine) phosphate + H2O => a [protein]-(L-serine/L-threonine) + phosphate | cytosol | - | (PITG_02820T0) or (PITG_00559T0) or (PITG_17359T0) or (PITG_01417T0) or (PITG_09451T0) or (PITG_08304T0 and PITG_08282T0) or (PITG_00573T0) or (PITG_09612T0 and PITG_09655T0) or (PITG_18372T0) or (PITG_00887T0) or (PITG_15998T0) or (PITG_22374T0 and PITG_03901T0 and PITG_08042T0 and PITG_16916T0) or (PITG_21171T0) or (PITG_01957T0) or (PITG_03714T0) or (PITG_10069T0) or (PITG_02452T0) or (PITG_09375T0) or (PITG_05927T0 and PITG_08653T0) or (PITG_18064T0) or (PITG_11044T0 and PITG_04242T0) or (PITG_03608T0) or (PITG_03941T0) or (PITG_15608T0) or (PITG_18473T0 and PITG_01043T0) or (PITG_18708T0) or (PITG_11773T0) or (PITG_06835T0 and PITG_20710T0) or (PITG_11238T0 and PITG_11237T0 and PITG_11239T0 and PITG_11241T0) or (PITG_05159T0 and PITG_02656T0 and PITG_22283T0 and PITG_18902T0 and PITG_16329T0) or (PITG_01409T0) or (PITG_19257T0 and PITG_01953T0 and PITG_10401T0) or (PITG_05251T0) or (PITG_02220T0) or (PITG_03574T0) or (PITG_06774T0) or (PITG_04535T0) or (PITG_06715T0) or (PITG_18416T0 and PITG_19928T0) or (PITG_08751T0) or (PITG_07914T0) or (PITG_10938T0) or (PITG_04681T0) or (PITG_04941T0 and PITG_10911T0) or (PITG_06775T0) or (PITG_08375T0) or (PITG_22333T0 and PITG_03933T0) or (PITG_04342T0) or (PITG_01957T0 and PITG_16326T0) or (PITG_05777T0) or (PITG_05587T0) or (PITG_03603T0) or (PITG_12483T0) or (PITG_07038T0) or (PITG_01953T0) or (PITG_13809T0) or (PITG_11016T0) or (PITG_11752T0) or (PITG_21172T0) or (PITG_03519T0) or (PITG_03864T0) or (PITG_03653T0) or (PITG_02292T0) or (PITG_01691T0 and PITG_02401T0) or (PITG_03450T0) or (PITG_00490T0) or (PITG_06814T0) or (PITG_01336T0) or (PITG_06402T0 and PITG_19350T0 and PITG_05607T0) or (PITG_03253T0) or (PITG_12565T0) or (PITG_15017T0 and PITG_14767T0) or (PITG_02193T0) or (PITG_10003T0) or (PITG_22805T0 and PITG_13444T0) or (PITG_05244T0) or (PITG_00074T0) or (PITG_14249T0) or (PITG_02011T0) or (PITG_07971T0) or (PITG_17578T0) or (PITG_01848T0) or (PITG_04611T0) or (PITG_03959T0) or (PITG_08918T0) or (PITG_13732T0) or (PITG_22198T0) or (PITG_17832T0) or (PITG_23114T0) or (PITG_02425T0) or (PITG_19022T0) or (PITG_11157T0) or (PITG_03643T0) or (PITG_19036T0) or (PITG_01504T0) or (PITG_05381T0) or (PITG_14970T0) or (PITG_07022T0) or (PITG_05798T0) or (PITG_06929T0) or (PITG_01448T0) or (PITG_17840T0) or (PITG_17582T0) or (PITG_17831T0) or (PITG_06481T0) or (PITG_02124T0) or (PITG_17495T0) or (PITG_13397T0) or (PITG_13458T0) or (PITG_02119T0) or (PITG_14407T0) or (PITG_04619T0) or (PITG_05112T0) or (PITG_11999T0) or (PITG_07967T0) or (PITG_00643T0) or (PITG_17577T0) or (PITG_08711T0) or (PITG_19849T0) or (PITG_14421T0) or (PITG_08358T0) or (PITG_09671T0) or (PITG_14425T0) or (PITG_14424T0) or (PITG_06319T0) or (PITG_00440T0) or (PITG_13311T0) or (PITG_00003T0) or (PITG_07968T0) or (PITG_17405T0) or (PITG_21987T0) or (PITG_10971T0) or (PITG_14972T0) or (PITG_01849T0) or (PITG_14971T0) or (PITG_14406T0) or (PITG_12124T0) or (PITG_17584T0) | -
2.7.11.13-RXN | ATP + a [protein]-(L-serine/L-threonine) => ADP + a [protein] (L-serine/L-threonine) phosphate + H+ | cytosol | - | (PITG_02077T0) or (PITG_03585T0) or (PITG_07809T0) or (PITG_17990T0) or (PITG_13997T0) or (PITG_16977T0) or (PITG_02495T0) or (PITG_19773T0 and PITG_06964T0 and PITG_16537T0) or (PITG_13669T0) or (PITG_06107T0) or (PITG_16734T0) or (PITG_05364T0) or (PITG_02745T0) or (PITG_20808T0) or (PITG_07916T0) | -
phosphodiesterase I | a double-stranded oligonucleotide + H2O => a double-stranded oligonucleotide + a nucleoside 5'-monophosphate | cytosol | - | (PITG_14218T0) or (PITG_16834T0) or (PITG_05586T0) | -
1,4-alpha-D-glucan glucanohydrolase | starch + H2O => maltose + glucose | cytosol | - | (PITG_03685T0) or (PITG_05526T0) | -
poly(ADP-ribose) glycohydrolase | a poly(ADP-D-ribose) + H2O => a poly(ADP-D-ribose) + ADP-D-ribose | cytosol | - | (PITG_10553T0) or (PITG_10554T0) | -
RXN-17997 | diphosphate + ADP-D-ribose => ATP + D-ribose 5-phosphate + H+ | cytosol | - | PITG_08713T0 | -
ADPribose ribophosphohydrolase | ADP-D-ribose + H2O => AMP + D-ribofuranose 5-phosphate + 2 H+ | cytosol | - | (PITG_08713T0) or (PITG_00701T0) | -
endo-1,6-beta-galactanase | a (1→6)-β-D-galactan + H2O => 2 a (1→6)-β-D-galactan | cytosol | - | (PITG_03358T0) or (PITG_03357T0) or (PITG_12339T0) or (PITG_06134T0) | -
3.2.1.39-RXN | a 1,3-β-D-glucan + H2O => a 1,3-β-D-glucan + D-glucopyranose | cytosol | - | (PITG_14173T0) or (PITG_04124T0) or (PITG_17411T0) | -
3.2.1.58-RXN | a 1,3-β-D-glucan + H2O => a 1,3-β-D-glucan + α-D-glucopyranose | cytosol | - | (PITG_09799T0 and PITG_09798T0 and PITG_10217T0 and PITG_04615T0 and PITG_10218T0) or (PITG_01399T0 and PITG_01462T0 and PITG_01430T0 and PITG_01397T0 and PITG_01398T0 and PITG_01391T0 and PITG_01395T0 and PITG_01431T0 and PITG_01396T0 and PITG_01484T0) or (PITG_16965T0 and PITG_01164T0 and PITG_16968T0) or (PITG_04158T0) | -
glucose isomerase | α-D-glucopyranose <=> α-D-fructofuranose | cytosol | - | PITG_07905T0 | -
3.2.1.59-RXN | a 1,3-α-D-glucan + H2O => a 1,3-α-D-glucan + D-glucopyranose | cytosol | - | PITG_18900T0 | -
3.2.1.84-RXN | a 1,3-α-D-glucan + H2O => a 1,3-α-D-glucan + D-glucopyranose | cytosol | - | (PITG_10020T0) or (PITG_10846T0 and PITG_13873T0 and PITG_11712T0 and PITG_13867T0 and PITG_11112T0 and PITG_13868T0) or (PITG_13873T0 and PITG_13868T0 and PITG_10846T0 and PITG_13867T0) or (PITG_11712T0 and PITG_11112T0) or (PITG_14939T0) or (PITG_06992T0) | -
ALPHA-13-GLUCAN-SYNTHASE-RXN | UDP-α-D-glucose + a 1,3-α-D-glucan => a 1,3-α-D-glucan + UDP | cytosol | - | (PITG_17022T0) or (PITG_18538T0 and PITG_12462T0) | -
microfilament motor | a myosin-actin complex + ATP + H2O => a myosin-actin complex + ADP + phosphate + H+ | cytosol | - | (PITG_13379T0) or (PITG_12153T0) or (PITG_00546T0 and PITG_21511T0 and PITG_07034T0 and PITG_00045T0 and PITG_17348T0) or (PITG_13319T0) or (PITG_01322T0) or (PITG_17139T0) or (PITG_17963T0) or (PITG_13065T0) or (PITG_00546T0 and PITG_21511T0 and PITG_17348T0 and PITG_00045T0 and PITG_12153T0 and PITG_07034T0) or (PITG_06450T0) or (PITG_09404T0 and PITG_01477T0 and PITG_00348T0) or (PITG_07985T0) or (PITG_02796T0) or (PITG_06254T0) or (PITG_01535T0) or (PITG_03288T0) or (PITG_01622T0) or (PITG_17549T0) | -
plus-end-directed microtubule motor | a kinesin-microtubules complex + ATP + H2O => a kinesin-microtubules complex + ADP + phosphate + H+ | cytosol | - | (PITG_12263T0) or (PITG_00226T0) or (PITG_12262T0) or (PITG_08458T0 and PITG_12987T0) or (PITG_08423T0) or (PITG_06859T0) or (PITG_02343T0) or (PITG_10881T0) or (PITG_10859T0) or (PITG_00071T0) or (PITG_00860T0) or (PITG_08641T0) or (PITG_21476T0) or (PITG_14506T0) or (PITG_12579T0 and PITG_06859T0 and PITG_00204T0 and PITG_08916T0 and PITG_10881T0) or (PITG_00478T0) or (PITG_08309T0 and PITG_20287T0) or (PITG_03064T0) or (PITG_20348T0) or (PITG_00078T0) | -
minus-end-directed microtubule motor | a kinesin-microtubules complex + ATP + H2O => a kinesin-microtubules complex + ADP + phosphate + H+ | cytosol | - | (PITG_03180T0) or (PITG_02343T0) or (PITG_13968T0) or (PITG_01717T0) or (PITG_11437T0) or (PITG_02526T0) or (PITG_08505T0) or (PITG_08423T0) or (PITG_03488T0) or (PITG_01088T0 and PITG_03018T0) or (PITG_15967T0) or (PITG_08295T0) or (PITG_01326T0) or (PITG_06612T0) or (PITG_03739T0) or (PITG_08504T0 and PITG_17408T0 and PITG_03444T0) or (PITG_05922T0) or (PITG_00666T0) or (PITG_10514T0) or (PITG_08507T0) or (PITG_00620T0) or (PITG_08506T0) | -
ATP phosphohydrolase (protein-secreting) | a membrane compartment + ATP + H2O => 2 a membrane compartment + ADP + phosphate + H+ | cytosol | - | (PITG_08600T0) or (PITG_12300T0) or (PITG_17921T0) | -
(1->4)-alpha-D-galacturonan lyase | a homogalacturonan => a homogalacturonan + an unsaturated pectate oligosaccharide | cytosol | - | (PITG_09256T0) or (PITG_09257T0) or (PITG_22632T0) or (PITG_12828T0) or (PITG_22227T0) or (PITG_09259T0) or (PITG_09254T0) or (PITG_09258T0) or (PITG_09255T0) or (PITG_21714T0) or (PITG_12829T0) | -
(1->4)-alpha-D-galacturonan glycanohydrolase | a homogalacturonan + H2O => a homogalacturonan | cytosol | - | (PITG_10880T0) or (PITG_19619T0) or (PITG_16825T0) or (PITG_19637T0) or (PITG_21248T0) or (PITG_19653T0) or (PITG_19623T0) or (PITG_19636T0) or (PITG_10255T0) or (PITG_19625T0) or (PITG_19634T0) or (PITG_16822T0) or (PITG_16824T0) or (PITG_19620T0) or (PITG_21247T0) or (PITG_19621T0) or (PITG_21245T0) or (PITG_17899T0) or (PITG_21409T0) or (PITG_19455T0) or (PITG_21925T0) | -
2,6-beta-D-Fructan fructanohydrolase | H2O + a (1→4)-α-D-glucan => a (1→4)-α-D-glucan | cytosol | - | (PITG_03685T0) or (PITG_05526T0) | -
MALTODEXGLUCOSID-RXN | a (1→4)-α-D-glucan + H2O => a (1→4)-α-D-glucan + D-glucopyranose | cytosol | - | (PITG_21028T0 and PITG_17592T0) or (PITG_21173T0) or (PITG_11712T0 and PITG_11112T0) | -
RXN-1827 | a (1→4)-α-D-glucan + H2O => a (1→4)-α-D-glucan + β-maltose | cytosol | - | PITG_23065T0 | -
(1->4)-alpha-D-glucan:(1->4)-alpha-D-glucan 6-alpha-D-[(1->4)-alpha-D-glucano]-transferase | a (1→4)-α-D-glucan => starch | cytosol | - | PITG_23113T0 | -
1,4-alpha-D-glucan glucanohydrolase | starch + H2O => a large-branched glucan | cytosol | - | (PITG_03685T0) or (PITG_05526T0) | -
RXN0-5181 | a (1→4)-α-D-glucan + H2O => a (1→4)-α-D-glucan + maltohexaose | cytosol | - | (PITG_03685T0) or (PITG_05526T0) | -
DNA-DIRECTED-RNA-POLYMERASE-RXN | a nucleoside triphosphate + a ribonucleic acid => diphosphate + a ribonucleic acid | cytosol | - | (PITG_08173T0) or (PITG_10445T0) or (PITG_02461T0) or (PITG_02420T0) or (PITG_14885T0) or (PITG_11365T0) or (PITG_03793T0 and PITG_03795T0) or (PITG_09701T0) or (PITG_18777T0 and PITG_16659T0 and PITG_16658T0) or (PITG_16116T0) or (PITG_08087T0) or (PITG_14613T0) or (PITG_08383T0) or (PITG_10289T0) or (PITG_18113T0 and PITG_16563T0) or (PITG_15868T0) or (PITG_02054T0) or (PITG_03855T0) or (PITG_21077T0) or (PITG_12877T0) or (PITG_13404T0) or (PITG_05854T0) or (PITG_00051T0) or (PITG_04645T0) or (PITG_18727T0) or (PITG_20629T0) or (PITG_09425T0) or (PITG_16526T0) or (PITG_04941T0 and PITG_10911T0) or (PITG_10398T0) or (PITG_07546T0) | -
ATP:polynucleotide adenylyltransferase | ATP + a ribonucleic acid => diphosphate + a ribonucleic acid | cytosol | - | (PITG_15695T0) or (PITG_17407T0) or (PITG_03778T0) or (PITG_03410T0) or (PITG_06913T0) or (PITG_18688T0 and PITG_07651T0) or (PITG_04667T0) or (PITG_18103T0) or (PITG_02794T0 and PITG_13830T0 and PITG_18103T0) | -
RNA-DIRECTED-RNA-POLYMERASE-RXN | a ribonucleic acid + a nucleoside triphosphate <=> a ribonucleic acid + diphosphate | cytosol | - | (PITG_07137T0) or (PITG_13726T0) or (PITG_10457T0) or (PITG_12794T0) | -
RNA uridylyltransferase | a ribonucleic acid + UTP <=> a ribonucleic acid + diphosphate | cytosol | - | (PITG_11888T0) or (PITG_05326T0) or (PITG_00407T0) or (PITG_05885T0) or (PITG_05629T0) or (PITG_17746T0) | -
LCMT1 | S-adenosyl-L-methionine + a [phosphatase 2A protein] C-terminal L-leucine => S-adenosyl-L-homocysteine + a [phosphatase 2A protein] C-terminal L-leucine methyl ester | cytosol | - | (PITG_11234T0) or (PITG_05461T0) or (PITG_17241T0) | -
PME-1 | a [phosphatase 2A protein] C-terminal L-leucine methyl ester + H2O => a [phosphatase 2A protein] C-terminal L-leucine + methanol + H+ | cytosol | - | PITG_21316T0 | -
menaquinol-cytochrome c reductase | a menaquinol [cytosol] + 2 an oxidized c-type cytochrome [extracellular] => a menaquinone [cytosol] + 2 H+ [extracellular] + 2 a reduced c-type cytochrome [extracellular] | several | - | (PITG_05840T0) or (PITG_13682T0) or (PITG_14279T0) or (PITG_00997T0) or (PITG_11369T0) or (PITG_04726T0) | -
RXN-20991 | a menaquinone + NADH + H+ => a menaquinol + NAD+ | cytosol | - | (PITG_14863T0 and PITG_14849T0) or (PITG_14848T0) or (PITG_02223T0) or (PITG_03240T0) | -
NADPH dehydrogenase (quinone) | a menaquinone + NADPH + H+ => a menaquinol + NADP+ | cytosol | - | PITG_05939T0 | -
RXN0-6554 | (S)-dihydroorotate + a menaquinone => orotate + a menaquinol | cytosol | - | (PITG_21310T0 and PITG_01913T0) or (PITG_00846T0) or (PITG_01913T0) or (PITG_21310T0) or (PITG_17879T0) | -
RXN0-5388 | NADH + a menaquinone + H+ => a menaquinol + NAD+ | cytosol | - | (PITG_14848T0) or (PITG_14863T0 and PITG_14849T0) or (PITG_02223T0) or (PITG_03240T0) | -